Cardiolipin Biosynthesis CL(11:0/17:0/i-22:0/23:0) (SMP0185089)

Organism: Homo sapiens
Category: Metabolite Pathway / Metabolic

Description
Cardiolipin (CL) is an important component of the inner mitochondrial membrane where it constitutes about 20% of the total lipid composition. It is essential for the optimal function of numerous enzymes that are involved in mitochondrial energy metabolism (Wikipedia). Cardiolipin biosynthesis occurs mainly in the mitochondria, but there also exists an alternative synthesis route for CDP-diacylglycerol that takes place in the endoplasmic reticulum. This second route may supplement this pathway. All membrane-localized enzymes are coloured dark green in the image. First, dihydroxyacetone phosphate (or glycerone phosphate) from glycolysis is used by the cytosolic enzyme glycerol-3-phosphate dehydrogenase [NAD(+)] to synthesize sn-glycerol 3-phosphate. Second, the mitochondrial outer membrane enzyme glycerol-3-phosphate acyltransferase esterifies an acyl-group to the sn-1 position of sn-glycerol 3-phosphate to form 1-acyl-sn-glycerol 3-phosphate (lysophosphatidic acid or LPA). Third, the enzyme 1-acyl-sn-glycerol-3-phosphate acyltransferase converts LPA into phosphatidic acid (PA or 1,2-diacyl-sn-glycerol 3-phosphate) by esterifying an acyl-group to the sn-2 position of the glycerol backbone. PA is then transferred to the inner mitochondrial membrane to continue cardiolipin synthesis. Fourth, magnesium-dependent phosphatidate cytidylyltransferase catalyzes the conversion of PA into CDP-diacylglycerol. Fifth, CDP-diacylglycerol--glycerol-3-phosphate 3-phosphatidyltransferase synthesizes phosphatidylglycerophosphate (PGP). Sixth, phosphatidylglycerophosphatase and protein-tyrosine phosphatase dephosphorylates PGP to form phosphatidylglycerol (PG). Last, cardiolipin synthase catalyzes the synthesis of cardiolipin by transferring a phosphatidyl group from a second CDP-diacylglycerol to PG. It requires a divalent metal cation cofactor.

References
PMID 16678169, PMID 21173190, PMID 22409430, PMID 18238778, PMID 16460752, PMID 24549054, PMID 7772607, PMID 14702039, PMID 17974005